Glycerolipid metabolism in an organism or community that the file does not name
Subsystem of SRR9219911.asm1 (Gibbons-Lab/2021_microbiome_course_data), a genome-scale metabolic model of an organism or community that the file does not name. It holds 3 reactions and 6 genes.
The model file names no subsystems; reactions are grouped by the subsystem or pathway that their identifiers have in BiGG, VMH, KEGG or MetaCyc, so a group may be only a fragment of its pathway.

reaction | equation | compartment | EC | gene rule | PMID
ALCD19y: Alcohol dehydrogenase  glycerol  NADP | D-Glyceraldehyde + H+ + NADPH ⇌ Glycerol + NADP+ | cytosol | 1.1.1.2, 1.1.1.21, 1.1.1.372, 1.1.1.72 | k141_21_65 or k141_26_49 or k141_28_54 | -
DHAK: Dihydroxyacetone kinase | ATP + Dihydroxyacetone → ADP + Dihydroxyacetone phosphate + H+ | cytosol | 2.7.1.29 | k141_21_277 | -
GLYALDDr: D-Glyceraldehyde dehydrogenase | D-Glyceraldehyde + H2O + NAD+ → (R)-Glycerate + 2 H+ + NADH | cytosol | 1.2.1.3 | k141_24_14 or k141_35_122 | -